beta-Lactam resistance - Bacillus anthracis Ames Ancestor
KEGG pathway bar01501
Organism: Bacillus anthracis Ames Ancestor (Prokaryotes > Bacteria > Bacilli > Bacillus)
The steps and any description are KEGG's general ones. This genome's genes are matched to them by orthology.
Class: Human Diseases > Drug resistance: antimicrobial

Interactions and regulation (reference wiring, genes placed by orthology):
Key: -> activation, -| inhibition, => induced expression, =| repressed expression, --- binding, -+- dissociation, ..> indirect effect, -/- lost interaction, ... state change.
bla1 -| beta-Lactam antibiotics
beta-Lactam antibiotics -| GBAA_2345 [mrcA]/GBAA_1572 [mrcA]; pbpF/GBAA_1474 [pbp2A]
beta-Lactam antibiotics -> GBAA_1191 [oppA] group (GBAA_1191 [oppA], GBAA_3644 [oppA], GBAA_2848 [oppA], GBAA_0194 [oppA], GBAA_0189 [oppA], GBAA_3642 [oppA], GBAA_3645 [oppA], GBAA_2041 [oppA], GBAA_pXO2_0089 [oppA], GBAA_1192 [oppB], GBAA_1193 [oppC], GBAA_1194 [oppD], GBAA_1195 [oppF]) (indirect effect)
beta-Lactam antibiotics -> GBAA_1079 [blaR1]
GBAA_1079 [blaR1] -| blaI
blaI =| bla1
bla2 -| beta-Lactam antibiotics

Genes:
GBAA_1191: putative oligopeptide ABC transporter, oligopeptide-binding protein [K15580]
GBAA_3644: putative oligopeptide ABC transporter, oligopeptide-binding protein [K15580]
GBAA_2848: putative oligopeptide ABC transporter, oligopeptide-binding protein [K15580]
GBAA_0194: putative oligopeptide ABC transporter, oligopeptide-binding protein [K15580]
GBAA_0189: oligopeptide ABC transporter, oligopeptide-binding protein [K15580]
GBAA_3642: putative oligopeptide ABC transporter, oligopeptide-binding protein [K15580]
GBAA_3645: putative oligopeptide ABC transporter, oligopeptide-binding protein [K15580]
GBAA_2041: putative oligopeptide ABC transporter, oligopeptide-binding protein [K15580]
GBAA_pXO2_0089: oligopeptide ABC transporter [K15580]
GBAA_1192: oligopeptide ABC transporter, permease protein [K15581]
GBAA_1193: oligopeptide ABC transporter, permease protein [K15582]
GBAA_1194: oligopeptide ABC transporter, ATP-binding protein [K15583]
GBAA_1195: oligopeptide ABC transporter, ATP-binding protein [K10823]
GBAA_1079: putative membrane protein [K02172]
blaI (GBAA_1078): penicillinase repressor [K02171]
bla1 (GBAA_2507): beta-lactamase [K17836; EC 3.5.2.6]
GBAA_2345: penicillin-binding protein 1A [K05366; EC 2.4.99.28, 3.4.16.4]
GBAA_1572: penicillin-binding protein [K05366; EC 2.4.99.28, 3.4.16.4]
GBAA_1474: penicillin-binding protein [K12555; EC 2.4.99.28, 3.4.16.4]
pbpF (GBAA_1069): penicillin-binding protein 1 [K12555; EC 2.4.99.28, 3.4.16.4]
bla2 (GBAA_3500): beta-lactamase II [K17837; EC 3.5.2.6]

Modules complete in this genome:
beta-Lactam resistance, Bla system (M00627)
